Cardiolipin Biosynthesis CL(18:1(11Z)/16:1(9Z)/22:5(4Z,7Z,10Z,13Z,16Z)/22:5(4Z,7Z,10Z,13Z,16Z)) (SMP0069946, PW070960)

Organism: Mus musculus
Category: Metabolic

Description:
Cardiolipin (CL) is an important component of the inner mitochondrial membrane where it constitutes about 20% of the total lipid composition. It is essential for the optimal function of numerous enzymes that are involved in mitochondrial energy metabolism (Wikipedia). Cardiolipin biosynthesis occurs mainly in the mitochondria, but there also exists an alternative synthesis route for CDP-diacylglycerol that takes place in the endoplasmic reticulum. This second route may supplement this pathway. All membrane-localized enzymes are coloured dark green in the image. First, dihydroxyacetone phosphate (or glycerone phosphate) from glycolysis is used by the cytosolic enzyme glycerol-3-phosphate dehydrogenase [NAD(+)] to synthesize sn-glycerol 3-phosphate. Second, the mitochondrial outer membrane enzyme glycerol-3-phosphate acyltransferase esterifies an acyl-group to the sn-1 position of sn-glycerol 3-phosphate to form 1-acyl-sn-glycerol 3-phosphate (lysophosphatidic acid or LPA). Third, the enzyme 1-acyl-sn-glycerol-3-phosphate acyltransferase converts LPA into phosphatidic acid (PA or 1,2-diacyl-sn-glycerol 3-phosphate) by esterifying an acyl-group to the sn-2 position of the glycerol backbone. PA is then transferred to the inner mitochondrial membrane to continue cardiolipin synthesis. Fourth, magnesium-dependent phosphatidate cytidylyltransferase catalyzes the conversion of PA into CDP-diacylglycerol. Fifth, CDP-diacylglycerol--glycerol-3-phosphate 3-phosphatidyltransferase synthesizes phosphatidylglycerophosphate (PGP). Sixth, phosphatidylglycerophosphatase and protein-tyrosine phosphatase dephosphorylates PGP to form phosphatidylglycerol (PG). Last, cardiolipin synthase catalyzes the synthesis of cardiolipin by transferring a phosphatidyl group from a second CDP-diacylglycerol to PG. It requires a divalent metal cation cofactor.

Steps:
1. NADH + Dihydroxyacetone phosphate + Hydrogen Ion => NAD + Glycerol 3-phosphate; enzyme: Glycerol-3-phosphate dehydrogenase [NAD(+)], cytoplasmic (Gpd1)
2. Glycerol 3-phosphate + cis-Vaccenoyl-CoA => Coenzyme A + LPA(18:1(11Z)/0:0); enzyme: Glycerol-3-phosphate acyltransferase 1, mitochondrial (Gpam)
3. Palmitoleyl-CoA + LPA(18:1(11Z)/0:0) => Coenzyme A + PA(18:1(11Z)/16:1(9Z)); enzyme: 1-acyl-sn-glycerol-3-phosphate acyltransferase epsilon (Agpat5)
4. Transport: PA(18:1(11Z)/16:1(9Z)) [Mitochondrial Outer Membrane] => PA(18:1(11Z)/16:1(9Z)) [Mitochondrial Inner Membrane]
5. Cytidine triphosphate + PA(18:1(11Z)/16:1(9Z)) => CDP-DG(18:1(11Z)/16:1(9Z)) + Pyrophosphate; enzyme: Phosphatidate cytidylyltransferase 2 (Cds2); EC 2.7.7.41
6. CDP-DG(18:1(11Z)/16:1(9Z)) + Glycerol 3-phosphate => Cytidine monophosphate + PGP(18:1(11Z)/16:1(9Z)); enzyme: CDP-diacylglycerol--glycerol-3-phosphate 3-phosphatidyltransferase, mitochondrial (Pgs1); EC 2.7.8.5
7. Water + PGP(18:1(11Z)/16:1(9Z)) => PG(18:1(11Z)/16:1(9Z)) + Phosphate; enzyme: Phosphatidylglycerophosphatase and protein-tyrosine phosphatase 1 (Ptpmt1)
8. PG(18:1(11Z)/16:1(9Z)) + CDP-DG(22:5(4Z,7Z,10Z,13Z,16Z)/22:5(4Z,7Z,10Z,13Z,16Z)) => Cytidine monophosphate + CL(18:1(11Z)/16:1(9Z)/22:5(4Z,7Z,10Z,13Z,16Z)/22:5(4Z,7Z,10Z,13Z,16Z)); enzyme: Cardiolipin synthase (CMP-forming) (Crls1)

Linked pathways:
Glycolysis via Dihydroxyacetone phosphate

Proteins:
Glycerol-3-phosphate acyltransferase 1, mitochondrial (Gpam, Q61586); Phosphatidylglycerophosphatase and protein-tyrosine phosphatase 1 (Ptpmt1, Q66GT5); CDP-diacylglycerol--glycerol-3-phosphate 3-phosphatidyltransferase, mitochondrial (Pgs1, Q8BHF7); Phosphatidate cytidylyltransferase 2 (Cds2, Q99L43); 1-acyl-sn-glycerol-3-phosphate acyltransferase epsilon (Agpat5, Q9D1E8); Cardiolipin synthase (CMP-forming) (Crls1, Q80ZM8); Glycerol-3-phosphate dehydrogenase [NAD(+)], cytoplasmic (Gpd1, P13707)

Metabolites:
CDP-DG(18:1(11Z)/16:1(9Z)); CDP-DG(22:5(4Z,7Z,10Z,13Z,16Z)/22:5(4Z,7Z,10Z,13Z,16Z)); CL(18:1(11Z)/16:1(9Z)/22:5(4Z,7Z,10Z,13Z,16Z)/22:5(4Z,7Z,10Z,13Z,16Z)); Coenzyme A; Cytidine monophosphate; Cytidine triphosphate; Dihydroxyacetone phosphate; Glycerol 3-phosphate; Hydrogen Ion; LPA(18:1(11Z)/0:0); NAD; NADH; PA(18:1(11Z)/16:1(9Z)); PG(18:1(11Z)/16:1(9Z)); PGP(18:1(11Z)/16:1(9Z)); Palmitoleyl-CoA; Phosphate; Pyrophosphate; Water; cis-Vaccenoyl-CoA